Cardiolipin Biosynthesis CL(a-13:0/i-14:0/i-13:0/i-16:0)[rac] (PW398205)

Organism: Homo sapiens
Category: Metabolic

Reactions among these elements
1. Dihydroxyacetone phosphate + NADH => Glycerol 3-phosphate + NAD; catalyst: Glycerol-3-phosphate dehydrogenase [NAD(+)], cytoplasmic (GPD1)
2. Anteisotridecanoyl-CoA + Glycerol 3-phosphate => Coenzyme A + LysoPA(a-13:0/0:0); catalyst: Glycerol-3-phosphate acyltransferase (GPAM)
3. LysoPA(a-13:0/0:0) + Isotetradecanoyl-CoA => PA(a-13:0/i-14:0) + Coenzyme A; catalyst: 1-Acyl-sn-glycerol-3-phosphate acyltransferase epsilon (AGPAT5)
4. Cytidine triphosphate + PA(a-13:0/i-14:0) => Pyrophosphate + CDP-DG(a-13:0/i-14:0); catalyst: Phosphatidate cytidylyltransferase 2 (CDS2)
5. CDP-DG(a-13:0/i-14:0) + Glycerol 3-phosphate => PGP(a-13:0/i-14:0) + Cytidine monophosphate; catalyst: CDP-diacylglycerol--glycerol-3-phosphate 3-phosphatidyltransferase, mitochondrial (PGS1)

Proteins
Glycerol-3-phosphate dehydrogenase [NAD(+)], cytoplasmic (GPD1, P21695); 1-Acyl-sn-glycerol-3-phosphate acyltransferase epsilon (AGPAT5, Q9NUQ2); Phosphatidate cytidylyltransferase 2 (CDS2, O95674); CDP-diacylglycerol--glycerol-3-phosphate 3-phosphatidyltransferase, mitochondrial (PGS1, Q32NB8); Phosphatidylglycerophosphatase and protein-tyrosine phosphatase 1 (PTPMT1, Q8WUK0); Cardiolipin synthase (CRLS1, Q9UJA2); Glycerol-3-phosphate acyltransferase

Genes in the diagram
GPAM

Metabolites
Anteisotridecanoyl-CoA; CDP-DG(a-13:0/i-14:0); CDP-DG(i-13:0/i-16:0); Coenzyme A; Cytidine monophosphate; Cytidine triphosphate; Dihydroxyacetone phosphate; Glycerol 3-phosphate; Hydrogen Ion; Isotetradecanoyl-CoA; LysoPA(a-13:0/0:0); NAD; NADH; PA(a-13:0/i-14:0); PG(16:0/16:0); PGP(a-13:0/i-14:0); Phosphate; Pyrophosphate; Water

Summary
Cardiolipin (CL) is an important component of the inner mitochondrial membrane where it constitutes about 20% of the total lipid composition. It is essential for the optimal function of numerous enzymes that are involved in mitochondrial energy metabolism (Wikipedia). Cardiolipin biosynthesis occurs mainly in the mitochondria, but there also exists an alternative synthesis route for CDP-diacylglycerol that takes place in the endoplasmic reticulum. This second route may supplement this pathway. All membrane-localized enzymes are coloured dark green in the image. First, dihydroxyacetone phosphate (or glycerone phosphate) from glycolysis is used by the cytosolic enzyme glycerol-3-phosphate dehydrogenase [NAD(+)] to synthesize sn-glycerol 3-phosphate. Second, the mitochondrial outer membrane enzyme glycerol-3-phosphate acyltransferase esterifies an acyl-group to the sn-1 position of sn-glycerol 3-phosphate to form 1-acyl-sn-glycerol 3-phosphate (lysophosphatidic acid or LPA). Third, the enzyme 1-acyl-sn-glycerol-3-phosphate acyltransferase converts LPA into phosphatidic acid (PA or 1,2-diacyl-sn-glycerol 3-phosphate) by esterifying an acyl-group to the sn-2 position of the glycerol backbone. PA is then transferred to the inner mitochondrial membrane to continue cardiolipin synthesis. Fourth, magnesium-dependent phosphatidate cytidylyltransferase catalyzes the conversion of PA into CDP-diacylglycerol. Fifth, CDP-diacylglycerol--glycerol-3-phosphate 3-phosphatidyltransferase synthesizes phosphatidylglycerophosphate (PGP). Sixth, phosphatidylglycerophosphatase and protein-tyrosine phosphatase dephosphorylates PGP to form phosphatidylglycerol (PG). Last, cardiolipin synthase catalyzes the synthesis of cardiolipin by transferring a phosphatidyl group from a second CDP-diacylglycerol to PG. It requires a divalent metal cation cofactor.

References
PMID 16678169, PMID 21173190, PMID 22409430, PMID 16460752